Histidine Biosynthesis in Vibrio parahaemolyticus RIMD 2210633
Subsystem of Vibrio_parahaemolyticus_RIMD_2210633_SEED_model (yw595/SEED), a genome-scale metabolic model of Vibrio parahaemolyticus RIMD 2210633. It holds 9 reactions and 7 genes.

reaction | equation | compartment | EC | gene rule | PMID
rxn02160: L-Histidinol-phosphate phosphohydrolase | H2O + L-histidinol-phosphate -> Phosphate + H+ + L-Histidinol | cytosol | 3.1.3.15 | peg.1140 | -
rxn02159: L-Histidinol:NAD+ oxidoreductase | NAD + L-Histidinol <-> NADH + H+ + L-Histidinal | cytosol | 1.1.1.23 | peg.1138 | -
rxn00863: L-Histidinal:NAD+ oxidoreductase | H2O + NAD + L-Histidinal <-> NADH + 2 H+ + L-Histidine | cytosol | 1.1.1.23 | peg.1138 | -
rxn02320: 5-Amino-2-oxopentanoate:2-oxoglutarate aminotransferase | 2-Oxoglutarate + L-histidinol-phosphate <-> L-Glutamate + imidazole acetol-phosphate | cytosol | 2.6.1.9 | peg.1139 | -
rxn00789: 1-(5-Phospho-D-ribosyl)-ATP:pyrophosphate phosphoribosyl-transferase | ATP + PRPP -> PPi + Phosphoribosyl-ATP | cytosol | 2.4.2.17 | peg.1137 | -
rxn02834: Phosphoribosyl-ATP pyrophosphohydrolase | H2O + Phosphoribosyl-ATP -> PPi + Phosphoribosyl-AMP | cytosol | 3.6.1.31 | peg.1144 | -
rxn02835: 1-(5-phospho-D-ribosyl)-AMP 1,6-hydrolase | H2O + Phosphoribosyl-AMP <-> phosphoribosylformiminoaicar-phosphate | cytosol | 3.5.4.19 | peg.1144 | -
rxn03135: Imidazole-glycerol-3-phosphate synthase | L-Glutamine + phosphoribulosylformimino-AICAR-phosphate -> L-Glutamate + H+ + D-erythro-imidazol-glycerol-phosphate + AICAR | cytosol | 2.4.2.-, 4.1.3.-, 4.3.2.10 | peg.1141 and peg.1143 | -
rxn02473: D-erythro-1-(Imidazol-4-yl)glycerol 3-phosphate hydro-lyase | D-erythro-imidazol-glycerol-phosphate -> H2O + imidazole acetol-phosphate | cytosol | 4.2.1.19 | peg.1140 | -